One subsystem of SRR9205748.asm1 (Gibbons-Lab/2021_microbiome_course_data), a genome-scale metabolic model of an organism or community that the file does not name: 47 reactions and 20 genes.
The model file names no subsystems; reactions are grouped by the subsystem or pathway that their identifiers have in BiGG, VMH, KEGG or MetaCyc, so a group may be only a fragment of its pathway.

reaction | equation | compartment | EC | gene rule | PMID
Adenylate kinase (Inorganic triphosphate) | AMP + Inorganic triphosphate <=> ADP + Diphosphate | cytosol | 2.7.4.3 | k141_75_58 | -
Adenylate kinase (Inorganic triphosphate) | AMP + Inorganic triphosphate <=> ADP + Diphosphate | cytosol | - | k141_75_58 | -
NCAIR synthetase and NCAIR mutase | 5-amino-1-(5-phospho-D-ribosyl)imidazole + ATP + Bicarbonate => 5-amino-1-(5-phospho-D-ribosyl)imidazole-4-carboxylate + ADP + H+ + Phosphate | cytosol | - | k141_84_81 | -
Aspartate carbamoyltransferase | L-Aspartate + Carbamoyl phosphate => N-Carbamoyl-L-aspartate + H+ + Phosphate | cytosol | - | k141_57_350 | -
ATP pyridoxal 5'-phosphotransferase | ATP + Pyridoxamine => ADP + Pyridoxamine 5'-phosphate + H+ | cytosol | - | k141_102_147 | -
DTTP cytidine 5'-phosphotransferase | Cytidine + DTTP <=> CMP + DTDP + H+ | cytosol | - | k141_33_10 | -
CMP deaminase | CMP + H2O + H+ => Ammonium + UMP | cytosol | 3.5.4.12 | k141_18_38 or k141_35_45 | -
CTP synthase  NH3 | ATP + Ammonium + UTP => ADP + CTP + 2 H+ + Phosphate | cytosol | 6.3.4.2 | k141_57_185 | -
Cytidine kinase (ATP) | ATP + Cytidine => ADP + CMP + H+ | cytosol | - | k141_33_10 | -
Cytidine kinase (GTP) | Cytidine + GTP => CMP + GDP + H+ | cytosol | - | k141_33_10 | -
Cytidylate kinase (dCMP,dGTP) | Cytidine + DGTP <=> CMP + DGDP + H+ | cytosol | - | k141_33_10 | -
DATP cytidine 5'-phosphotransferase | Cytidine + DATP => CMP + DADP + H+ | cytosol | - | k141_33_10 | -
DATP uridine 5'-phosphotransferase | DATP + Uridine => DADP + UMP + H+ | cytosol | - | k141_33_10 | -
DCTP cytidine 5'-phosphotransferase | Cytidine + DCTP => CMP + DCDP + H+ | cytosol | - | k141_33_10 | -
DGTP uridine 5'-phosphotransferase | DGTP + Uridine => DGDP + UMP + H+ | cytosol | - | k141_33_10 | -
Dihydoorotic acid dehydrogenase NAD | (S)-Dihydroorotate + Nicotinamide adenine dinucleotide => H+ + Nicotinamide adenine dinucleotide - reduced + Orotate | cytosol | - | k141_107_87 or (k141_102_5 and k141_102_6) | -
Deoxyribokinase | ATP + Deoxyribose => 2-Deoxy-D-ribose 5-phosphate + ADP + H+ | cytosol | - | k141_2_275 | -
DTTP uridine 5'-phosphotransferase | DTTP + Uridine => DTDP + UMP + H+ | cytosol | - | k141_33_10 | -
DUTP cytidine 5'-phosphotransferase | Cytidine + DUTP => CMP + DUDP + H+ | cytosol | - | k141_33_10 | -
DUTP diphosphatase | DUTP + H2O => DUMP + Diphosphate + H+ | cytosol | - | k141_64_119 | -
5'-nucleotidase (dUMP) | DUMP + H2O => Deoxyuridine + Phosphate | cytosol | - | k141_63_62 or k141_84_59 | -
Deoxyuridine kinase (ATP:Deoxyuridine) | ATP + Deoxyuridine => ADP + DUMP + H+ | cytosol | - | k141_63_62 | -
Deoxyuridine phosphorylase | Deoxyuridine + Phosphate <=> 2-Deoxy-D-ribose 1-phosphate + Uracil | cytosol | - | k141_70_92 | -
Purine-nucleoside phosphorylase (Deoxyadenosine) | Deoxyadenosine + Phosphate <=> 2-Deoxy-D-ribose 1-phosphate + Adenine | cytosol | - | k141_70_92 | -
Purine-nucleoside phosphorylase (Deoxyguanosine) | Deoxyguanosine + Phosphate <=> 2-Deoxy-D-ribose 1-phosphate + Guanine | cytosol | - | k141_70_92 | -
Purine-nucleoside phosphorylase (Deoxyinosine) | Deoxyinosine + Phosphate <=> 2-Deoxy-D-ribose 1-phosphate + Hypoxanthine | cytosol | - | k141_70_92 | -
Purine-nucleoside phosphorylase (Inosine) | Inosine + Phosphate <=> Hypoxanthine + Alpha-D-Ribose 1-phosphate | cytosol | - | k141_70_92 | -
Purine-nucleoside phosphorylase (Adenosine) | Adenosine + Phosphate <=> Adenine + Alpha-D-Ribose 1-phosphate | cytosol | - | k141_70_92 | -
Purine-nucleoside phosphorylase (Xanthosine) | Phosphate + Xanthosine <=> Alpha-D-Ribose 1-phosphate + Xanthine | cytosol | - | k141_70_92 | -
DUTP uridine 5'-phosphotransferase | DUTP + Uridine => DUDP + UMP + H+ | cytosol | - | k141_33_10 | -
Glutamyl-tRNA synthetase | ATP + L-Glutamate + TRNA (Glu) => AMP + L-Glutamyl-tRNA(Glu) + Diphosphate | cytosol | - | k141_31_73 | -
5-Methylcytosine aminohydrolase | 5-Methylcytosine + H2O + H+ => Ammonium + Thymine | cytosol | 3.5.4.1 | k141_58_28 | -
Nucleoside triphosphate pyrophosphorylase (ditp) | DITP(4-) + H2O => DIMP C10H12N4O7P + Diphosphate + H+ | cytosol | - | k141_53_149 | -
Nucleoside triphosphate pyrophosphorylase (xtp) | H2O + XTP => Diphosphate + Xanthosine 5'-phosphate + H+ | cytosol | - | k141_53_149 | -
Nucleoside triphosphate pyrophosphorylase (dgtp) | DGTP + H2O => DGMP + Diphosphate + H+ | cytosol | - | k141_53_149 | -
Nucleoside triphosphate pyrophosphorylase (gtp) | GTP + H2O => GMP + Diphosphate + H+ | cytosol | - | k141_53_149 | -
Nucleoside triphosphate pyrophosphorylase (utp) | H2O + UTP => Diphosphate + UMP + H+ | cytosol | - | k141_53_149 | -
Nucleoside triphosphate pyrophosphorylase (itp) | H2O + ITP => IMP + Diphosphate + H+ | cytosol | - | k141_53_149 | -
Purine-nucleoside phosphorylase (Guanosine) | Guanosine + Phosphate => Guanine + Alpha-D-Ribose 1-phosphate | cytosol | - | k141_70_92 | -
Thymidine kinase (ATP:thymidine) | ATP + Thymidine => ADP + DTMP + H+ | cytosol | - | k141_63_62 | -
UTP cytidine 5'-phosphotransferase | Cytidine + UTP => CMP + UDP + H+ | cytosol | - | k141_33_10 | -
DCTP uridine 5'-phosphotransferase | DCTP + Uridine => DCDP + UMP + H+ | cytosol | - | k141_33_10 | -
UTP uridine 5'-phosphotransferase | Uridine + UTP => UDP + UMP + H+ | cytosol | - | k141_33_10 | -
Uridine kinase (ATP:Uridine) | ATP + Uridine => ADP + UMP + H+ | cytosol | - | k141_33_10 | -
Uridine kinase (GTP:Uridine) | GTP + Uridine => GDP + UMP + H+ | cytosol | - | k141_33_10 | -
Uridine kinase (ITP:Uridine) | ITP + Uridine => IDP + UMP + H+ | cytosol | - | k141_33_10 | -
ITP cytidine 5'-phosphotransferase | Cytidine + ITP => CMP + IDP + H+ | cytosol | - | k141_39_126 | -

Genes: k141_75_58, k141_84_81, k141_57_350, k141_102_147, k141_33_10, k141_18_38, k141_35_45, k141_57_185, k141_107_87, k141_102_5, k141_102_6, k141_2_275, k141_63_62, k141_70_92, k141_64_119, k141_31_73, k141_58_28, k141_84_59, k141_53_149, k141_39_126

Subsystem: Nucleotide Metabolism